Fatty acid activation (cytosolic) in Homo sapiens (part 4 of 4)
Subsystem of ecModel_batch (SysBioChalmers/EnzymeConstrained_humanModels), a genome-scale metabolic model of Homo sapiens. It holds 704 reactions and 6 genes.

- 13,16,19-docosatrienoic acid + ATP + CoA -> pmet_HMR_0385 in the cytosol. (arm), encoded by ACSL4 or ACSL3 or SLC27A2 or ACSL1 or ACSL5.
- 0.0095785 prot_O60488 [extracellular] + pmet_HMR_0385 [cytosol] -> 13,16,19-docosatrienoyl-CoA [cytosol] + AMP [cytosol] + PPi [cytosol]. (No1), encoded by ACSL4.
- 13,16,19-docosatrienoyl-CoA + AMP + PPi -> pmet_HMR_0385_REV in the cytosol. (reversible) (arm), encoded by ACSL4 or ACSL3 or SLC27A2 or ACSL1 or ACSL5.
- 0.00023148 prot_O60488 [extracellular] + pmet_HMR_0385_REV [cytosol] -> 13,16,19-docosatrienoic acid [cytosol] + ATP [cytosol] + CoA [cytosol]. (reversible) (No1), encoded by ACSL4.
- 0.00023148 prot_O95573 [extracellular] + pmet_HMR_0385_REV [cytosol] -> 13,16,19-docosatrienoic acid [cytosol] + ATP [cytosol] + CoA [cytosol]. (reversible) (No2), encoded by ACSL3.
- 0.00023148 prot_O14975 [extracellular] + pmet_HMR_0385_REV [cytosol] -> 13,16,19-docosatrienoic acid [cytosol] + ATP [cytosol] + CoA [cytosol]. (reversible) (No3), encoded by SLC27A2.
- 0.00023148 prot_P33121 [extracellular] + pmet_HMR_0385_REV [cytosol] -> 13,16,19-docosatrienoic acid [cytosol] + ATP [cytosol] + CoA [cytosol]. (reversible) (No4), encoded by ACSL1.
- 0.00023148 prot_Q9ULC5 [extracellular] + pmet_HMR_0385_REV [cytosol] -> 13,16,19-docosatrienoic acid [cytosol] + ATP [cytosol] + CoA [cytosol]. (reversible) (No5), encoded by ACSL5.
- 0.0095785 prot_O95573 [extracellular] + pmet_HMR_0385 [cytosol] -> 13,16,19-docosatrienoyl-CoA [cytosol] + AMP [cytosol] + PPi [cytosol]. (No2), encoded by ACSL3.
- 0.0095785 prot_O14975 [extracellular] + pmet_HMR_0385 [cytosol] -> 13,16,19-docosatrienoyl-CoA [cytosol] + AMP [cytosol] + PPi [cytosol]. (No3), encoded by SLC27A2.
- 0.0095785 prot_P33121 [extracellular] + pmet_HMR_0385 [cytosol] -> 13,16,19-docosatrienoyl-CoA [cytosol] + AMP [cytosol] + PPi [cytosol]. (No4), encoded by ACSL1.
- 0.0095785 prot_Q9ULC5 [extracellular] + pmet_HMR_0385 [cytosol] -> 13,16,19-docosatrienoyl-CoA [cytosol] + AMP [cytosol] + PPi [cytosol]. (No5), encoded by ACSL5.
- 10,13,16,19-docosatetraenoic acid + ATP + CoA -> pmet_HMR_0389 in the cytosol. (arm), encoded by ACSL4 or ACSL3 or SLC27A2 or ACSL1 or ACSL5.
- 0.0095785 prot_O60488 [extracellular] + pmet_HMR_0389 [cytosol] -> 10,13,16,19-docosatetraenoyl-CoA [cytosol] + AMP [cytosol] + PPi [cytosol]. (No1), encoded by ACSL4.
- 10,13,16,19-docosatetraenoyl-CoA + AMP + PPi -> pmet_HMR_0389_REV in the cytosol. (reversible) (arm), encoded by ACSL4 or ACSL3 or SLC27A2 or ACSL1 or ACSL5.
- 0.00023148 prot_O60488 [extracellular] + pmet_HMR_0389_REV [cytosol] -> 10,13,16,19-docosatetraenoic acid [cytosol] + ATP [cytosol] + CoA [cytosol]. (reversible) (No1), encoded by ACSL4.
- 0.00023148 prot_O95573 [extracellular] + pmet_HMR_0389_REV [cytosol] -> 10,13,16,19-docosatetraenoic acid [cytosol] + ATP [cytosol] + CoA [cytosol]. (reversible) (No2), encoded by ACSL3.
- 0.00023148 prot_O14975 [extracellular] + pmet_HMR_0389_REV [cytosol] -> 10,13,16,19-docosatetraenoic acid [cytosol] + ATP [cytosol] + CoA [cytosol]. (reversible) (No3), encoded by SLC27A2.
- 0.00023148 prot_P33121 [extracellular] + pmet_HMR_0389_REV [cytosol] -> 10,13,16,19-docosatetraenoic acid [cytosol] + ATP [cytosol] + CoA [cytosol]. (reversible) (No4), encoded by ACSL1.
- 0.00023148 prot_Q9ULC5 [extracellular] + pmet_HMR_0389_REV [cytosol] -> 10,13,16,19-docosatetraenoic acid [cytosol] + ATP [cytosol] + CoA [cytosol]. (reversible) (No5), encoded by ACSL5.
- 0.0095785 prot_O95573 [extracellular] + pmet_HMR_0389 [cytosol] -> 10,13,16,19-docosatetraenoyl-CoA [cytosol] + AMP [cytosol] + PPi [cytosol]. (No2), encoded by ACSL3.
- 0.0095785 prot_O14975 [extracellular] + pmet_HMR_0389 [cytosol] -> 10,13,16,19-docosatetraenoyl-CoA [cytosol] + AMP [cytosol] + PPi [cytosol]. (No3), encoded by SLC27A2.
- 0.0095785 prot_P33121 [extracellular] + pmet_HMR_0389 [cytosol] -> 10,13,16,19-docosatetraenoyl-CoA [cytosol] + AMP [cytosol] + PPi [cytosol]. (No4), encoded by ACSL1.
- 0.0095785 prot_Q9ULC5 [extracellular] + pmet_HMR_0389 [cytosol] -> 10,13,16,19-docosatetraenoyl-CoA [cytosol] + AMP [cytosol] + PPi [cytosol]. (No5), encoded by ACSL5.
- 12,15,18,21-tetracosatetraenoic acid + ATP + CoA -> pmet_HMR_0393 in the cytosol. (arm), encoded by ACSL4 or ACSL3 or SLC27A2 or ACSL1 or ACSL5.
- 0.0095785 prot_O60488 [extracellular] + pmet_HMR_0393 [cytosol] -> 12,15,18,21-tetracosatetraenoyl-CoA [cytosol] + AMP [cytosol] + PPi [cytosol]. (No1), encoded by ACSL4.
- 12,15,18,21-tetracosatetraenoyl-CoA + AMP + PPi -> pmet_HMR_0393_REV in the cytosol. (reversible) (arm), encoded by ACSL4 or ACSL3 or SLC27A2 or ACSL1 or ACSL5.
- 0.00023148 prot_O60488 [extracellular] + pmet_HMR_0393_REV [cytosol] -> 12,15,18,21-tetracosatetraenoic acid [cytosol] + ATP [cytosol] + CoA [cytosol]. (reversible) (No1), encoded by ACSL4.
- 0.00023148 prot_O95573 [extracellular] + pmet_HMR_0393_REV [cytosol] -> 12,15,18,21-tetracosatetraenoic acid [cytosol] + ATP [cytosol] + CoA [cytosol]. (reversible) (No2), encoded by ACSL3.
- 0.00023148 prot_O14975 [extracellular] + pmet_HMR_0393_REV [cytosol] -> 12,15,18,21-tetracosatetraenoic acid [cytosol] + ATP [cytosol] + CoA [cytosol]. (reversible) (No3), encoded by SLC27A2.
- 0.00023148 prot_P33121 [extracellular] + pmet_HMR_0393_REV [cytosol] -> 12,15,18,21-tetracosatetraenoic acid [cytosol] + ATP [cytosol] + CoA [cytosol]. (reversible) (No4), encoded by ACSL1.
- 0.00023148 prot_Q9ULC5 [extracellular] + pmet_HMR_0393_REV [cytosol] -> 12,15,18,21-tetracosatetraenoic acid [cytosol] + ATP [cytosol] + CoA [cytosol]. (reversible) (No5), encoded by ACSL5.
- 0.0095785 prot_O95573 [extracellular] + pmet_HMR_0393 [cytosol] -> 12,15,18,21-tetracosatetraenoyl-CoA [cytosol] + AMP [cytosol] + PPi [cytosol]. (No2), encoded by ACSL3.
- 0.0095785 prot_O14975 [extracellular] + pmet_HMR_0393 [cytosol] -> 12,15,18,21-tetracosatetraenoyl-CoA [cytosol] + AMP [cytosol] + PPi [cytosol]. (No3), encoded by SLC27A2.
- 0.0095785 prot_P33121 [extracellular] + pmet_HMR_0393 [cytosol] -> 12,15,18,21-tetracosatetraenoyl-CoA [cytosol] + AMP [cytosol] + PPi [cytosol]. (No4), encoded by ACSL1.
- 0.0095785 prot_Q9ULC5 [extracellular] + pmet_HMR_0393 [cytosol] -> 12,15,18,21-tetracosatetraenoyl-CoA [cytosol] + AMP [cytosol] + PPi [cytosol]. (No5), encoded by ACSL5.
- AMP + linoleoyl-CoA + PPi -> pmet_HMR_0397 in the cytosol. (arm), encoded by ACSL4 or ACSL3 or SLC27A2 or ACSL1 or ACSL5.
- 0.00023148 prot_O60488 [extracellular] + pmet_HMR_0397 [cytosol] -> ATP [cytosol] + CoA [cytosol] + linoleate [cytosol]. (No1), encoded by ACSL4.
- ATP + CoA + linoleate -> pmet_HMR_0397_REV in the cytosol. (reversible) (arm), encoded by ACSL4 or ACSL3 or SLC27A2 or ACSL1 or ACSL5.
- 0.0095785 prot_O60488 [extracellular] + pmet_HMR_0397_REV [cytosol] -> AMP [cytosol] + linoleoyl-CoA [cytosol] + PPi [cytosol]. (reversible) (No1), encoded by ACSL4.
- 0.0095785 prot_O95573 [extracellular] + pmet_HMR_0397_REV [cytosol] -> AMP [cytosol] + linoleoyl-CoA [cytosol] + PPi [cytosol]. (reversible) (No2), encoded by ACSL3.
- 0.0095785 prot_O14975 [extracellular] + pmet_HMR_0397_REV [cytosol] -> AMP [cytosol] + linoleoyl-CoA [cytosol] + PPi [cytosol]. (reversible) (No3), encoded by SLC27A2.
- 0.0095785 prot_P33121 [extracellular] + pmet_HMR_0397_REV [cytosol] -> AMP [cytosol] + linoleoyl-CoA [cytosol] + PPi [cytosol]. (reversible) (No4), encoded by ACSL1.
- 0.0095785 prot_Q9ULC5 [extracellular] + pmet_HMR_0397_REV [cytosol] -> AMP [cytosol] + linoleoyl-CoA [cytosol] + PPi [cytosol]. (reversible) (No5), encoded by ACSL5.
- 0.00023148 prot_O95573 [extracellular] + pmet_HMR_0397 [cytosol] -> ATP [cytosol] + CoA [cytosol] + linoleate [cytosol]. (No2), encoded by ACSL3.
- 0.00023148 prot_O14975 [extracellular] + pmet_HMR_0397 [cytosol] -> ATP [cytosol] + CoA [cytosol] + linoleate [cytosol]. (No3), encoded by SLC27A2.
- 0.00023148 prot_P33121 [extracellular] + pmet_HMR_0397 [cytosol] -> ATP [cytosol] + CoA [cytosol] + linoleate [cytosol]. (No4), encoded by ACSL1.
- 0.00023148 prot_Q9ULC5 [extracellular] + pmet_HMR_0397 [cytosol] -> ATP [cytosol] + CoA [cytosol] + linoleate [cytosol]. (No5), encoded by ACSL5.
- AMP + gamma-linolenoyl-CoA + PPi -> pmet_HMR_0401 in the cytosol. (arm), encoded by ACSL4 or ACSL3 or SLC27A2 or ACSL1 or ACSL5.
- 0.00023148 prot_O60488 [extracellular] + pmet_HMR_0401 [cytosol] -> ATP [cytosol] + CoA [cytosol] + gamma-linolenate [cytosol]. (No1), encoded by ACSL4.
- ATP + CoA + gamma-linolenate -> pmet_HMR_0401_REV in the cytosol. (reversible) (arm), encoded by ACSL4 or ACSL3 or SLC27A2 or ACSL1 or ACSL5.
- 0.0095785 prot_O60488 [extracellular] + pmet_HMR_0401_REV [cytosol] -> AMP [cytosol] + gamma-linolenoyl-CoA [cytosol] + PPi [cytosol]. (reversible) (No1), encoded by ACSL4.
- 0.0095785 prot_O95573 [extracellular] + pmet_HMR_0401_REV [cytosol] -> AMP [cytosol] + gamma-linolenoyl-CoA [cytosol] + PPi [cytosol]. (reversible) (No2), encoded by ACSL3.
- 0.0095785 prot_O14975 [extracellular] + pmet_HMR_0401_REV [cytosol] -> AMP [cytosol] + gamma-linolenoyl-CoA [cytosol] + PPi [cytosol]. (reversible) (No3), encoded by SLC27A2.
- 0.0095785 prot_P33121 [extracellular] + pmet_HMR_0401_REV [cytosol] -> AMP [cytosol] + gamma-linolenoyl-CoA [cytosol] + PPi [cytosol]. (reversible) (No4), encoded by ACSL1.
- 0.0095785 prot_Q9ULC5 [extracellular] + pmet_HMR_0401_REV [cytosol] -> AMP [cytosol] + gamma-linolenoyl-CoA [cytosol] + PPi [cytosol]. (reversible) (No5), encoded by ACSL5.
- 0.00023148 prot_O95573 [extracellular] + pmet_HMR_0401 [cytosol] -> ATP [cytosol] + CoA [cytosol] + gamma-linolenate [cytosol]. (No2), encoded by ACSL3.
- 0.00023148 prot_O14975 [extracellular] + pmet_HMR_0401 [cytosol] -> ATP [cytosol] + CoA [cytosol] + gamma-linolenate [cytosol]. (No3), encoded by SLC27A2.
- 0.00023148 prot_P33121 [extracellular] + pmet_HMR_0401 [cytosol] -> ATP [cytosol] + CoA [cytosol] + gamma-linolenate [cytosol]. (No4), encoded by ACSL1.
- 0.00023148 prot_Q9ULC5 [extracellular] + pmet_HMR_0401 [cytosol] -> ATP [cytosol] + CoA [cytosol] + gamma-linolenate [cytosol]. (No5), encoded by ACSL5.
- AMP + dihomo-gamma-linolenoyl-CoA + PPi -> pmet_HMR_0405 in the cytosol. (arm), encoded by ACSL4 or ACSL3 or SLC27A2 or ACSL1 or ACSL5.
- 0.00023148 prot_O60488 [extracellular] + pmet_HMR_0405 [cytosol] -> ATP [cytosol] + CoA [cytosol] + dihomo-gamma-linolenate [cytosol]. (No1), encoded by ACSL4.
- ATP + CoA + dihomo-gamma-linolenate -> pmet_HMR_0405_REV in the cytosol. (reversible) (arm), encoded by ACSL4 or ACSL3 or SLC27A2 or ACSL1 or ACSL5.
- 0.0095785 prot_O60488 [extracellular] + pmet_HMR_0405_REV [cytosol] -> AMP [cytosol] + dihomo-gamma-linolenoyl-CoA [cytosol] + PPi [cytosol]. (reversible) (No1), encoded by ACSL4.
- 0.0095785 prot_O95573 [extracellular] + pmet_HMR_0405_REV [cytosol] -> AMP [cytosol] + dihomo-gamma-linolenoyl-CoA [cytosol] + PPi [cytosol]. (reversible) (No2), encoded by ACSL3.
- 0.0095785 prot_O14975 [extracellular] + pmet_HMR_0405_REV [cytosol] -> AMP [cytosol] + dihomo-gamma-linolenoyl-CoA [cytosol] + PPi [cytosol]. (reversible) (No3), encoded by SLC27A2.
- 0.0095785 prot_P33121 [extracellular] + pmet_HMR_0405_REV [cytosol] -> AMP [cytosol] + dihomo-gamma-linolenoyl-CoA [cytosol] + PPi [cytosol]. (reversible) (No4), encoded by ACSL1.
- 0.0095785 prot_Q9ULC5 [extracellular] + pmet_HMR_0405_REV [cytosol] -> AMP [cytosol] + dihomo-gamma-linolenoyl-CoA [cytosol] + PPi [cytosol]. (reversible) (No5), encoded by ACSL5.
- 0.00023148 prot_O95573 [extracellular] + pmet_HMR_0405 [cytosol] -> ATP [cytosol] + CoA [cytosol] + dihomo-gamma-linolenate [cytosol]. (No2), encoded by ACSL3.
- 0.00023148 prot_O14975 [extracellular] + pmet_HMR_0405 [cytosol] -> ATP [cytosol] + CoA [cytosol] + dihomo-gamma-linolenate [cytosol]. (No3), encoded by SLC27A2.
- 0.00023148 prot_P33121 [extracellular] + pmet_HMR_0405 [cytosol] -> ATP [cytosol] + CoA [cytosol] + dihomo-gamma-linolenate [cytosol]. (No4), encoded by ACSL1.
- 0.00023148 prot_Q9ULC5 [extracellular] + pmet_HMR_0405 [cytosol] -> ATP [cytosol] + CoA [cytosol] + dihomo-gamma-linolenate [cytosol]. (No5), encoded by ACSL5.
- AMP + arachidonyl-CoA + PPi -> pmet_HMR_0409 in the cytosol. (arm), encoded by ACSL4 or ACSL3 or SLC27A2 or ACSL1 or ACSL5.
- 0.00023148 prot_O60488 [extracellular] + pmet_HMR_0409 [cytosol] -> arachidonate [cytosol] + ATP [cytosol] + CoA [cytosol]. (No1), encoded by ACSL4.
- arachidonate + ATP + CoA -> pmet_HMR_0409_REV in the cytosol. (reversible) (arm), encoded by ACSL4 or ACSL3 or SLC27A2 or ACSL1 or ACSL5.
- 0.0095785 prot_O60488 [extracellular] + pmet_HMR_0409_REV [cytosol] -> AMP [cytosol] + arachidonyl-CoA [cytosol] + PPi [cytosol]. (reversible) (No1), encoded by ACSL4.
- 0.0095785 prot_O95573 [extracellular] + pmet_HMR_0409_REV [cytosol] -> AMP [cytosol] + arachidonyl-CoA [cytosol] + PPi [cytosol]. (reversible) (No2), encoded by ACSL3.
- 0.0095785 prot_O14975 [extracellular] + pmet_HMR_0409_REV [cytosol] -> AMP [cytosol] + arachidonyl-CoA [cytosol] + PPi [cytosol]. (reversible) (No3), encoded by SLC27A2.
- 0.0095785 prot_P33121 [extracellular] + pmet_HMR_0409_REV [cytosol] -> AMP [cytosol] + arachidonyl-CoA [cytosol] + PPi [cytosol]. (reversible) (No4), encoded by ACSL1.
- 0.0095785 prot_Q9ULC5 [extracellular] + pmet_HMR_0409_REV [cytosol] -> AMP [cytosol] + arachidonyl-CoA [cytosol] + PPi [cytosol]. (reversible) (No5), encoded by ACSL5.
- 0.00023148 prot_O95573 [extracellular] + pmet_HMR_0409 [cytosol] -> arachidonate [cytosol] + ATP [cytosol] + CoA [cytosol]. (No2), encoded by ACSL3.
- 0.00023148 prot_O14975 [extracellular] + pmet_HMR_0409 [cytosol] -> arachidonate [cytosol] + ATP [cytosol] + CoA [cytosol]. (No3), encoded by SLC27A2.
- 0.00023148 prot_P33121 [extracellular] + pmet_HMR_0409 [cytosol] -> arachidonate [cytosol] + ATP [cytosol] + CoA [cytosol]. (No4), encoded by ACSL1.
- 0.00023148 prot_Q9ULC5 [extracellular] + pmet_HMR_0409 [cytosol] -> arachidonate [cytosol] + ATP [cytosol] + CoA [cytosol]. (No5), encoded by ACSL5.
- (7Z,10Z,13Z,16Z)-docosatetraenoyl-CoA + AMP + PPi -> pmet_HMR_0413 in the cytosol. (arm), encoded by ACSL4 or ACSL3 or SLC27A2 or ACSL1 or ACSL5.
- 0.00023148 prot_O60488 [extracellular] + pmet_HMR_0413 [cytosol] -> adrenic acid [cytosol] + ATP [cytosol] + CoA [cytosol]. (No1), encoded by ACSL4.
- adrenic acid + ATP + CoA -> pmet_HMR_0413_REV in the cytosol. (reversible) (arm), encoded by ACSL4 or ACSL3 or SLC27A2 or ACSL1 or ACSL5.
- 0.0095785 prot_O60488 [extracellular] + pmet_HMR_0413_REV [cytosol] -> (7Z,10Z,13Z,16Z)-docosatetraenoyl-CoA [cytosol] + AMP [cytosol] + PPi [cytosol]. (reversible) (No1), encoded by ACSL4.
- 0.0095785 prot_O95573 [extracellular] + pmet_HMR_0413_REV [cytosol] -> (7Z,10Z,13Z,16Z)-docosatetraenoyl-CoA [cytosol] + AMP [cytosol] + PPi [cytosol]. (reversible) (No2), encoded by ACSL3.
- 0.0095785 prot_O14975 [extracellular] + pmet_HMR_0413_REV [cytosol] -> (7Z,10Z,13Z,16Z)-docosatetraenoyl-CoA [cytosol] + AMP [cytosol] + PPi [cytosol]. (reversible) (No3), encoded by SLC27A2.
- 0.0095785 prot_P33121 [extracellular] + pmet_HMR_0413_REV [cytosol] -> (7Z,10Z,13Z,16Z)-docosatetraenoyl-CoA [cytosol] + AMP [cytosol] + PPi [cytosol]. (reversible) (No4), encoded by ACSL1.
- 0.0095785 prot_Q9ULC5 [extracellular] + pmet_HMR_0413_REV [cytosol] -> (7Z,10Z,13Z,16Z)-docosatetraenoyl-CoA [cytosol] + AMP [cytosol] + PPi [cytosol]. (reversible) (No5), encoded by ACSL5.
- 0.00023148 prot_O95573 [extracellular] + pmet_HMR_0413 [cytosol] -> adrenic acid [cytosol] + ATP [cytosol] + CoA [cytosol]. (No2), encoded by ACSL3.
- 0.00023148 prot_O14975 [extracellular] + pmet_HMR_0413 [cytosol] -> adrenic acid [cytosol] + ATP [cytosol] + CoA [cytosol]. (No3), encoded by SLC27A2.
- 0.00023148 prot_P33121 [extracellular] + pmet_HMR_0413 [cytosol] -> adrenic acid [cytosol] + ATP [cytosol] + CoA [cytosol]. (No4), encoded by ACSL1.
- 0.00023148 prot_Q9ULC5 [extracellular] + pmet_HMR_0413 [cytosol] -> adrenic acid [cytosol] + ATP [cytosol] + CoA [cytosol]. (No5), encoded by ACSL5.
- (9Z,12Z,15Z,18Z)-TTA + ATP + CoA -> pmet_HMR_0417 in the cytosol. (arm), encoded by ACSL4 or ACSL3 or SLC27A2 or ACSL1 or ACSL5.
- 0.0095785 prot_O60488 [extracellular] + pmet_HMR_0417 [cytosol] -> (9Z,12Z,15Z,18Z)-tetracosatetraenoyl-CoA [cytosol] + AMP [cytosol] + PPi [cytosol]. (No1), encoded by ACSL4.
- (9Z,12Z,15Z,18Z)-tetracosatetraenoyl-CoA + AMP + PPi -> pmet_HMR_0417_REV in the cytosol. (reversible) (arm), encoded by ACSL4 or ACSL3 or SLC27A2 or ACSL1 or ACSL5.
- 0.00023148 prot_O60488 [extracellular] + pmet_HMR_0417_REV [cytosol] -> (9Z,12Z,15Z,18Z)-TTA [cytosol] + ATP [cytosol] + CoA [cytosol]. (reversible) (No1), encoded by ACSL4.
- 0.00023148 prot_O95573 [extracellular] + pmet_HMR_0417_REV [cytosol] -> (9Z,12Z,15Z,18Z)-TTA [cytosol] + ATP [cytosol] + CoA [cytosol]. (reversible) (No2), encoded by ACSL3.
- 0.00023148 prot_O14975 [extracellular] + pmet_HMR_0417_REV [cytosol] -> (9Z,12Z,15Z,18Z)-TTA [cytosol] + ATP [cytosol] + CoA [cytosol]. (reversible) (No3), encoded by SLC27A2.
- 0.00023148 prot_P33121 [extracellular] + pmet_HMR_0417_REV [cytosol] -> (9Z,12Z,15Z,18Z)-TTA [cytosol] + ATP [cytosol] + CoA [cytosol]. (reversible) (No4), encoded by ACSL1.
- 0.00023148 prot_Q9ULC5 [extracellular] + pmet_HMR_0417_REV [cytosol] -> (9Z,12Z,15Z,18Z)-TTA [cytosol] + ATP [cytosol] + CoA [cytosol]. (reversible) (No5), encoded by ACSL5.
- 0.0095785 prot_O95573 [extracellular] + pmet_HMR_0417 [cytosol] -> (9Z,12Z,15Z,18Z)-tetracosatetraenoyl-CoA [cytosol] + AMP [cytosol] + PPi [cytosol]. (No2), encoded by ACSL3.
- 0.0095785 prot_O14975 [extracellular] + pmet_HMR_0417 [cytosol] -> (9Z,12Z,15Z,18Z)-tetracosatetraenoyl-CoA [cytosol] + AMP [cytosol] + PPi [cytosol]. (No3), encoded by SLC27A2.
- 0.0095785 prot_P33121 [extracellular] + pmet_HMR_0417 [cytosol] -> (9Z,12Z,15Z,18Z)-tetracosatetraenoyl-CoA [cytosol] + AMP [cytosol] + PPi [cytosol]. (No4), encoded by ACSL1.
- 0.0095785 prot_Q9ULC5 [extracellular] + pmet_HMR_0417 [cytosol] -> (9Z,12Z,15Z,18Z)-tetracosatetraenoyl-CoA [cytosol] + AMP [cytosol] + PPi [cytosol]. (No5), encoded by ACSL5.
- (6Z,9Z,12Z,15Z,18Z)-TPA + ATP + CoA -> pmet_HMR_0421 in the cytosol. (arm), encoded by ACSL4 or ACSL3 or SLC27A2 or ACSL1 or ACSL5.
- 0.0095785 prot_O60488 [extracellular] + pmet_HMR_0421 [cytosol] -> (6Z,9Z,12Z,15Z,18Z)-tetracosapentaenoyl-CoA [cytosol] + AMP [cytosol] + PPi [cytosol]. (No1), encoded by ACSL4.
- (6Z,9Z,12Z,15Z,18Z)-tetracosapentaenoyl-CoA + AMP + PPi -> pmet_HMR_0421_REV in the cytosol. (reversible) (arm), encoded by ACSL4 or ACSL3 or SLC27A2 or ACSL1 or ACSL5.
- 0.00023148 prot_O60488 [extracellular] + pmet_HMR_0421_REV [cytosol] -> (6Z,9Z,12Z,15Z,18Z)-TPA [cytosol] + ATP [cytosol] + CoA [cytosol]. (reversible) (No1), encoded by ACSL4.
- 0.00023148 prot_O95573 [extracellular] + pmet_HMR_0421_REV [cytosol] -> (6Z,9Z,12Z,15Z,18Z)-TPA [cytosol] + ATP [cytosol] + CoA [cytosol]. (reversible) (No2), encoded by ACSL3.
- 0.00023148 prot_O14975 [extracellular] + pmet_HMR_0421_REV [cytosol] -> (6Z,9Z,12Z,15Z,18Z)-TPA [cytosol] + ATP [cytosol] + CoA [cytosol]. (reversible) (No3), encoded by SLC27A2.
- 0.00023148 prot_P33121 [extracellular] + pmet_HMR_0421_REV [cytosol] -> (6Z,9Z,12Z,15Z,18Z)-TPA [cytosol] + ATP [cytosol] + CoA [cytosol]. (reversible) (No4), encoded by ACSL1.
- 0.00023148 prot_Q9ULC5 [extracellular] + pmet_HMR_0421_REV [cytosol] -> (6Z,9Z,12Z,15Z,18Z)-TPA [cytosol] + ATP [cytosol] + CoA [cytosol]. (reversible) (No5), encoded by ACSL5.
- 0.0095785 prot_O95573 [extracellular] + pmet_HMR_0421 [cytosol] -> (6Z,9Z,12Z,15Z,18Z)-tetracosapentaenoyl-CoA [cytosol] + AMP [cytosol] + PPi [cytosol]. (No2), encoded by ACSL3.
- 0.0095785 prot_O14975 [extracellular] + pmet_HMR_0421 [cytosol] -> (6Z,9Z,12Z,15Z,18Z)-tetracosapentaenoyl-CoA [cytosol] + AMP [cytosol] + PPi [cytosol]. (No3), encoded by SLC27A2.
- 0.0095785 prot_P33121 [extracellular] + pmet_HMR_0421 [cytosol] -> (6Z,9Z,12Z,15Z,18Z)-tetracosapentaenoyl-CoA [cytosol] + AMP [cytosol] + PPi [cytosol]. (No4), encoded by ACSL1.
- 0.0095785 prot_Q9ULC5 [extracellular] + pmet_HMR_0421 [cytosol] -> (6Z,9Z,12Z,15Z,18Z)-tetracosapentaenoyl-CoA [cytosol] + AMP [cytosol] + PPi [cytosol]. (No5), encoded by ACSL5.
- (4Z,7Z,10Z,13Z,16Z)-DPA + ATP + CoA -> pmet_HMR_0425 in the cytosol. (arm), encoded by ACSL4 or ACSL3 or SLC27A2 or ACSL1 or ACSL5.
- 0.0095785 prot_O60488 [extracellular] + pmet_HMR_0425 [cytosol] -> (4Z,7Z,10Z,13Z,16Z)-docosapentaenoyl-CoA [cytosol] + AMP [cytosol] + PPi [cytosol]. (No1), encoded by ACSL4.
- (4Z,7Z,10Z,13Z,16Z)-docosapentaenoyl-CoA + AMP + PPi -> pmet_HMR_0425_REV in the cytosol. (reversible) (arm), encoded by ACSL4 or ACSL3 or SLC27A2 or ACSL1 or ACSL5.
- 0.00023148 prot_O60488 [extracellular] + pmet_HMR_0425_REV [cytosol] -> (4Z,7Z,10Z,13Z,16Z)-DPA [cytosol] + ATP [cytosol] + CoA [cytosol]. (reversible) (No1), encoded by ACSL4.
- 0.00023148 prot_O95573 [extracellular] + pmet_HMR_0425_REV [cytosol] -> (4Z,7Z,10Z,13Z,16Z)-DPA [cytosol] + ATP [cytosol] + CoA [cytosol]. (reversible) (No2), encoded by ACSL3.
- 0.00023148 prot_O14975 [extracellular] + pmet_HMR_0425_REV [cytosol] -> (4Z,7Z,10Z,13Z,16Z)-DPA [cytosol] + ATP [cytosol] + CoA [cytosol]. (reversible) (No3), encoded by SLC27A2.
- 0.00023148 prot_P33121 [extracellular] + pmet_HMR_0425_REV [cytosol] -> (4Z,7Z,10Z,13Z,16Z)-DPA [cytosol] + ATP [cytosol] + CoA [cytosol]. (reversible) (No4), encoded by ACSL1.
- 0.00023148 prot_Q9ULC5 [extracellular] + pmet_HMR_0425_REV [cytosol] -> (4Z,7Z,10Z,13Z,16Z)-DPA [cytosol] + ATP [cytosol] + CoA [cytosol]. (reversible) (No5), encoded by ACSL5.
- 0.0095785 prot_O95573 [extracellular] + pmet_HMR_0425 [cytosol] -> (4Z,7Z,10Z,13Z,16Z)-docosapentaenoyl-CoA [cytosol] + AMP [cytosol] + PPi [cytosol]. (No2), encoded by ACSL3.
- 0.0095785 prot_O14975 [extracellular] + pmet_HMR_0425 [cytosol] -> (4Z,7Z,10Z,13Z,16Z)-docosapentaenoyl-CoA [cytosol] + AMP [cytosol] + PPi [cytosol]. (No3), encoded by SLC27A2.
- 0.0095785 prot_P33121 [extracellular] + pmet_HMR_0425 [cytosol] -> (4Z,7Z,10Z,13Z,16Z)-docosapentaenoyl-CoA [cytosol] + AMP [cytosol] + PPi [cytosol]. (No4), encoded by ACSL1.
- 0.0095785 prot_Q9ULC5 [extracellular] + pmet_HMR_0425 [cytosol] -> (4Z,7Z,10Z,13Z,16Z)-docosapentaenoyl-CoA [cytosol] + AMP [cytosol] + PPi [cytosol]. (No5), encoded by ACSL5.
- (11Z,14Z)-eicosadienoic acid + ATP + CoA -> pmet_HMR_0429 in the cytosol. (arm), encoded by ACSL4 or ACSL3 or SLC27A2 or ACSL1 or ACSL5.
- 0.0095785 prot_O60488 [extracellular] + pmet_HMR_0429 [cytosol] -> (11Z,14Z)-eicosadienoyl-CoA [cytosol] + AMP [cytosol] + PPi [cytosol]. (No1), encoded by ACSL4.
- (11Z,14Z)-eicosadienoyl-CoA + AMP + PPi -> pmet_HMR_0429_REV in the cytosol. (reversible) (arm), encoded by ACSL4 or ACSL3 or SLC27A2 or ACSL1 or ACSL5.
- 0.00023148 prot_O60488 [extracellular] + pmet_HMR_0429_REV [cytosol] -> (11Z,14Z)-eicosadienoic acid [cytosol] + ATP [cytosol] + CoA [cytosol]. (reversible) (No1), encoded by ACSL4.
- 0.00023148 prot_O95573 [extracellular] + pmet_HMR_0429_REV [cytosol] -> (11Z,14Z)-eicosadienoic acid [cytosol] + ATP [cytosol] + CoA [cytosol]. (reversible) (No2), encoded by ACSL3.
- 0.00023148 prot_O14975 [extracellular] + pmet_HMR_0429_REV [cytosol] -> (11Z,14Z)-eicosadienoic acid [cytosol] + ATP [cytosol] + CoA [cytosol]. (reversible) (No3), encoded by SLC27A2.
- 0.00023148 prot_P33121 [extracellular] + pmet_HMR_0429_REV [cytosol] -> (11Z,14Z)-eicosadienoic acid [cytosol] + ATP [cytosol] + CoA [cytosol]. (reversible) (No4), encoded by ACSL1.
- 0.00023148 prot_Q9ULC5 [extracellular] + pmet_HMR_0429_REV [cytosol] -> (11Z,14Z)-eicosadienoic acid [cytosol] + ATP [cytosol] + CoA [cytosol]. (reversible) (No5), encoded by ACSL5.
- 0.0095785 prot_O95573 [extracellular] + pmet_HMR_0429 [cytosol] -> (11Z,14Z)-eicosadienoyl-CoA [cytosol] + AMP [cytosol] + PPi [cytosol]. (No2), encoded by ACSL3.
- 0.0095785 prot_O14975 [extracellular] + pmet_HMR_0429 [cytosol] -> (11Z,14Z)-eicosadienoyl-CoA [cytosol] + AMP [cytosol] + PPi [cytosol]. (No3), encoded by SLC27A2.
- 0.0095785 prot_P33121 [extracellular] + pmet_HMR_0429 [cytosol] -> (11Z,14Z)-eicosadienoyl-CoA [cytosol] + AMP [cytosol] + PPi [cytosol]. (No4), encoded by ACSL1.
- 0.0095785 prot_Q9ULC5 [extracellular] + pmet_HMR_0429 [cytosol] -> (11Z,14Z)-eicosadienoyl-CoA [cytosol] + AMP [cytosol] + PPi [cytosol]. (No5), encoded by ACSL5.
- (13Z,16Z)-docosadienoic acid + ATP + CoA -> pmet_HMR_0433 in the cytosol. (arm), encoded by ACSL4 or ACSL3 or SLC27A2 or ACSL1 or ACSL5.
- 0.0095785 prot_O60488 [extracellular] + pmet_HMR_0433 [cytosol] -> (13Z,16Z)-docosadienoyl-CoA [cytosol] + AMP [cytosol] + PPi [cytosol]. (No1), encoded by ACSL4.
- (13Z,16Z)-docosadienoyl-CoA + AMP + PPi -> pmet_HMR_0433_REV in the cytosol. (reversible) (arm), encoded by ACSL4 or ACSL3 or SLC27A2 or ACSL1 or ACSL5.
- 0.00023148 prot_O60488 [extracellular] + pmet_HMR_0433_REV [cytosol] -> (13Z,16Z)-docosadienoic acid [cytosol] + ATP [cytosol] + CoA [cytosol]. (reversible) (No1), encoded by ACSL4.
- 0.00023148 prot_O95573 [extracellular] + pmet_HMR_0433_REV [cytosol] -> (13Z,16Z)-docosadienoic acid [cytosol] + ATP [cytosol] + CoA [cytosol]. (reversible) (No2), encoded by ACSL3.
- 0.00023148 prot_O14975 [extracellular] + pmet_HMR_0433_REV [cytosol] -> (13Z,16Z)-docosadienoic acid [cytosol] + ATP [cytosol] + CoA [cytosol]. (reversible) (No3), encoded by SLC27A2.
- 0.00023148 prot_P33121 [extracellular] + pmet_HMR_0433_REV [cytosol] -> (13Z,16Z)-docosadienoic acid [cytosol] + ATP [cytosol] + CoA [cytosol]. (reversible) (No4), encoded by ACSL1.
- 0.00023148 prot_Q9ULC5 [extracellular] + pmet_HMR_0433_REV [cytosol] -> (13Z,16Z)-docosadienoic acid [cytosol] + ATP [cytosol] + CoA [cytosol]. (reversible) (No5), encoded by ACSL5.
- 0.0095785 prot_O95573 [extracellular] + pmet_HMR_0433 [cytosol] -> (13Z,16Z)-docosadienoyl-CoA [cytosol] + AMP [cytosol] + PPi [cytosol]. (No2), encoded by ACSL3.
- 0.0095785 prot_O14975 [extracellular] + pmet_HMR_0433 [cytosol] -> (13Z,16Z)-docosadienoyl-CoA [cytosol] + AMP [cytosol] + PPi [cytosol]. (No3), encoded by SLC27A2.
- 0.0095785 prot_P33121 [extracellular] + pmet_HMR_0433 [cytosol] -> (13Z,16Z)-docosadienoyl-CoA [cytosol] + AMP [cytosol] + PPi [cytosol]. (No4), encoded by ACSL1.
- 0.0095785 prot_Q9ULC5 [extracellular] + pmet_HMR_0433 [cytosol] -> (13Z,16Z)-docosadienoyl-CoA [cytosol] + AMP [cytosol] + PPi [cytosol]. (No5), encoded by ACSL5.
- 10,13,16-docosatrienoyl-CoA + AMP + PPi -> pmet_HMR_0437 in the cytosol. (arm), encoded by ACSL4 or ACSL3 or SLC27A2 or ACSL1 or ACSL5.
- 0.00023148 prot_O60488 [extracellular] + pmet_HMR_0437 [cytosol] -> 10,13,16-docosatriynoic acid [cytosol] + ATP [cytosol] + CoA [cytosol]. (No1), encoded by ACSL4.
- 10,13,16-docosatriynoic acid + ATP + CoA -> pmet_HMR_0437_REV in the cytosol. (reversible) (arm), encoded by ACSL4 or ACSL3 or SLC27A2 or ACSL1 or ACSL5.
- 0.0095785 prot_O60488 [extracellular] + pmet_HMR_0437_REV [cytosol] -> 10,13,16-docosatrienoyl-CoA [cytosol] + AMP [cytosol] + PPi [cytosol]. (reversible) (No1), encoded by ACSL4.
- 0.0095785 prot_O95573 [extracellular] + pmet_HMR_0437_REV [cytosol] -> 10,13,16-docosatrienoyl-CoA [cytosol] + AMP [cytosol] + PPi [cytosol]. (reversible) (No2), encoded by ACSL3.
- 0.0095785 prot_O14975 [extracellular] + pmet_HMR_0437_REV [cytosol] -> 10,13,16-docosatrienoyl-CoA [cytosol] + AMP [cytosol] + PPi [cytosol]. (reversible) (No3), encoded by SLC27A2.
- 0.0095785 prot_P33121 [extracellular] + pmet_HMR_0437_REV [cytosol] -> 10,13,16-docosatrienoyl-CoA [cytosol] + AMP [cytosol] + PPi [cytosol]. (reversible) (No4), encoded by ACSL1.
- 0.0095785 prot_Q9ULC5 [extracellular] + pmet_HMR_0437_REV [cytosol] -> 10,13,16-docosatrienoyl-CoA [cytosol] + AMP [cytosol] + PPi [cytosol]. (reversible) (No5), encoded by ACSL5.
- 0.00023148 prot_O95573 [extracellular] + pmet_HMR_0437 [cytosol] -> 10,13,16-docosatriynoic acid [cytosol] + ATP [cytosol] + CoA [cytosol]. (No2), encoded by ACSL3.
- 0.00023148 prot_O14975 [extracellular] + pmet_HMR_0437 [cytosol] -> 10,13,16-docosatriynoic acid [cytosol] + ATP [cytosol] + CoA [cytosol]. (No3), encoded by SLC27A2.
- 0.00023148 prot_P33121 [extracellular] + pmet_HMR_0437 [cytosol] -> 10,13,16-docosatriynoic acid [cytosol] + ATP [cytosol] + CoA [cytosol]. (No4), encoded by ACSL1.
- 0.00023148 prot_Q9ULC5 [extracellular] + pmet_HMR_0437 [cytosol] -> 10,13,16-docosatriynoic acid [cytosol] + ATP [cytosol] + CoA [cytosol]. (No5), encoded by ACSL5.